Exchange/demand reaction in Alistipes sp AL 1
Subsystem of AGORA2 Alistipes sp AL 1, a genome-scale metabolic model of Alistipes sp AL 1, version 2.01. It holds 93 reactions and 99 genes.

1. Demand for ATP, Cytosolic
   ATP + H2O → ADP + H+ + phosphate  (cytosol)
   MetaNetX MNXR892

2. DNA replication
   → DNA replication  (cytosol)
   Genes: TA91_RS04205 and unknown gene and TA91_RS10235 and unknown gene and TA91_RS15200 and TA91_RS02490 and TA91_RS01205 and TA91_RS07155 and unknown genes and TA91_RS04130 and TA91_RS01115 and (TA91_RS12570 or TA91_RS01750 or TA91_RS04840 or TA91_RS13105 or TA91_RS02105) and TA91_RS01110 and TA91_RS11535 and TA91_RS10585 and unknown genes and TA91_RS10525 and unknown gene and TA91_RS03610 and TA91_RS01155 and TA91_RS12775

3. Protein biosynthesis
   → Protein biosynthesis  (cytosol)
   Genes: TA91_RS04610 and TA91_RS08385 and TA91_RS04530 and TA91_RS14245 and TA91_RS14250 and TA91_RS04550 and TA91_RS12895 and TA91_RS04450 and TA91_RS13365 and TA91_RS02760 and TA91_RS14255 and TA91_RS04525 and TA91_RS04515 and TA91_RS05795 and TA91_RS08395 and TA91_RS11270 and TA91_RS06480 and TA91_RS04520 and TA91_RS09395 and TA91_RS04495 and TA91_RS12970 and TA91_RS06395 and TA91_RS04535 and TA91_RS04565 and TA91_RS04505 and TA91_RS08500 and TA91_RS04570 and TA91_RS10620 and TA91_RS00395 and unknown gene and TA91_RS02795 and TA91_RS14400 and TA91_RS04575 and TA91_RS04480 and TA91_RS07575 and TA91_RS08390 and TA91_RS04630 and TA91_RS04465 and TA91_RS04490 and TA91_RS12945 and TA91_RS14315 and TA91_RS04545 and TA91_RS01510 and TA91_RS04260 and TA91_RS04555 and TA91_RS04600 and unknown gene and TA91_RS04500 and TA91_RS01520 and unknown gene and TA91_RS04510 and TA91_RS04595 and TA91_RS04475 and TA91_RS05800 and TA91_RS04605 and TA91_RS05660 and unknown gene and TA91_RS04620 and TA91_RS13000 and TA91_RS08370 and TA91_RS01515 and TA91_RS04560 and TA91_RS09225 and TA91_RS06120 and TA91_RS06435 and unknown gene and TA91_RS01590 and TA91_RS08555 and TA91_RS04460 and TA91_RS11645 and TA91_RS06115 and TA91_RS14395 and TA91_RS10740 and TA91_RS04485 and TA91_RS04540 and TA91_RS07150 and unknown gene

4. RNA transcription
   → RNA transcription  (cytosol)
   Genes: TA91_RS14235 and TA91_RS14240 and TA91_RS00070 and unknown gene and TA91_RS14620 and TA91_RS04615 and TA91_RS05595 and unknown genes and TA91_RS06560 and unknown gene and TA91_RS04065 and unknown gene

Boundary reactions, cytosol, leaves the system: 5-deoxyribose.

Boundary reactions, extracellular space, both ways: meso-2,6-Diaminoheptanedioate; 2-Oxobutanoate; 4-Aminobutanoate; Acetate; N-acetyl-D-glucosamine; Adenosine; Adenosylcobalamin; 2-Oxoglutarate; L-arabinose; Arabinotriose; Arbutin; L-arginine; calcium(2+); Cob(I)alamin; Cob(II)alamin; Cadmium; Citrate; Chloride; Carbon dioxide; Co2+; chromate; Cu2+; L-cysteine; Cytidine; 2-deoxyadenosine; Deoxycytidine; Deoxyguanosine; Deoxyinosine; Deoxyuridine; Fe2+; Fe3+; Folate; Formate; D-Fructose; Fumarate; galactitol; D-Galacturonate; D-Glucosamine; D-glucose; D-glucuronate; L-glutamate; Glycerol; Glycerol 3-phosphate; Guanosine; Oxidized glutathione; proton; Water; Hg2+; Indole; Inosine; potassium; D-lactate; L-leucine; Maltose; D-Mannose; magnesium; Mn2+; D-Mannitol; Menaquinone 7; Sodium; Nicotinate; Ammonium; O2; octadecanoate (n-C18:0); Lead; Protoheme; hydrogenphosphate; Diphosphate; Putrescine; Riboflavin; L-Rhamnose; Salicin; D-glucitol; L-serine; Siroheme; sulfate; Spermidine; Succinate; Sucrose; Thiamin; Thymidine; Trehalose; L-tryptophan; tetradecanoate (n-C14:0); Uridine; aldehydo-D-xylose; Zinc.

Boundary reactions, cytosol, both ways: Produced biomass.

Genes: TA91_RS04205, TA91_RS10235, TA91_RS15200, TA91_RS02490, TA91_RS01205, TA91_RS07155, TA91_RS04130, TA91_RS01115, TA91_RS12570, TA91_RS01750, TA91_RS04840, TA91_RS13105, TA91_RS02105, TA91_RS01110, TA91_RS11535, TA91_RS10585, TA91_RS10525, TA91_RS03610, TA91_RS01155, TA91_RS12775, TA91_RS04610, TA91_RS08385, TA91_RS04530, TA91_RS14245, TA91_RS14250, TA91_RS04550, TA91_RS12895, TA91_RS04450, TA91_RS13365, TA91_RS02760, TA91_RS14255, TA91_RS04525, TA91_RS04515, TA91_RS05795, TA91_RS08395, TA91_RS11270, TA91_RS06480, TA91_RS04520, TA91_RS09395, TA91_RS04495, TA91_RS12970, TA91_RS06395, TA91_RS04535, TA91_RS04565, TA91_RS04505, TA91_RS08500, TA91_RS04570, TA91_RS10620, TA91_RS00395, TA91_RS02795, TA91_RS14400, TA91_RS04575, TA91_RS04480, TA91_RS07575, TA91_RS08390, TA91_RS04630, TA91_RS04465, TA91_RS04490, TA91_RS12945, TA91_RS14315, TA91_RS04545, TA91_RS01510, TA91_RS04260, TA91_RS04555, TA91_RS04600, TA91_RS04500, TA91_RS01520, TA91_RS04510, TA91_RS04595, TA91_RS04475, TA91_RS05800, TA91_RS04605, TA91_RS05660, TA91_RS04620, TA91_RS13000, TA91_RS08370, TA91_RS01515, TA91_RS04560, TA91_RS09225, TA91_RS06120, TA91_RS06435, TA91_RS01590, TA91_RS08555, TA91_RS04460, TA91_RS11645, TA91_RS06115, TA91_RS14395, TA91_RS10740, TA91_RS04485, TA91_RS04540, TA91_RS07150, TA91_RS14235, TA91_RS14240, TA91_RS00070, TA91_RS14620, TA91_RS04615, TA91_RS05595, TA91_RS06560, TA91_RS04065